One subsystem of AGORA2 Escherichia coli O104 H4 str Ec11 9941, a genome-scale metabolic model of Escherichia coli O104 H4 str Ec11 9941, version 2.01: 23 reactions and 22 genes.

1. Carbamoyl-Phosphate Synthase (Glutamine-Hydrolysing), EC 6.3.5.5
   2 ATP + L-glutamine + H2O + Bicarbonate → 2 ADP + Carbamoyl phosphate + L-glutamate + 2 H+ + phosphate  (cytosol)
   Genes: 1240759.3.3021_4.peg or 1240759.3.3022_1.peg

2. aspartate carbamoyltransferase, EC 2.1.3.2
   L-aspartate + Carbamoyl phosphate → N-Carbamoyl-L-aspartate + H+ + phosphate  (cytosol)
   Genes: 1240759.3.2741_5.peg

3. Dihydroorotase, EC 3.5.2.3
   (S)-dihydroorotate + H2O ⇌ N-Carbamoyl-L-aspartate + H+  (cytosol)
   Genes: 1240759.3.4316_6.peg

4. CTP Synthase (Glutamine), EC 6.3.4.2
   ATP + L-glutamine + H2O + UTP → ADP + CTP + L-glutamate + 2 H+ + phosphate  (cytosol)
   Genes: 1240759.3.1014_19.peg

5. dihydoorotic acid dehydrogenase (quinone8), EC 1.3.5.2
   (S)-dihydroorotate + Ubiquinone-8 → Orotate + Ubiquinol-8  (cytosol)
   Genes: 1240759.3.4019_12.peg

6. Orotidine-5-phosphate pyrophosphate phosphoribosyltransferase, EC 2.4.2.10
   Orotate + 5-Phospho-alpha-D-ribose 1-diphosphate → Orotidine 5-phosphate + Diphosphate  (cytosol)
   Genes: 1240759.3.2048_13.peg

7. Orotidine-5-Phosphate Decarboxylase, EC 4.1.1.23
   H+ + Orotidine 5-phosphate → CO2 + UMP  (cytosol)
   Genes: 1240759.3.4592_14.peg

8. dihydroorotic acid (menaquinone-8), EC 1.3.5.2
   (S)-dihydroorotate + Menaquinone 8 → Menaquinol 8 + Orotate  (cytosol)
   Genes: 1240759.3.4019_12.peg

9. Uridine Kinase (ATP:Uridine), EC 2.7.1.213, 2.7.1.48
   ATP + Uridine → ADP + H+ + UMP  (cytosol)
   Genes: AK817_RS01485 or WP_001295424.1 or (AK817_RS05235 or WP_000808376.1)

10. cytidine kinase (dCTP:Cytidine), EC 2.7.1.48
   Cytidine + dCTP → CMP + dCDP + H+  (cytosol)
   Genes: AK817_RS01485 or (AK817_RS05235 or WP_000808376.1)

11. cytidine kinase (dUTP:Cytidine), EC 2.7.1.48
   Cytidine + dUTP → CMP + dUDP + H+  (cytosol)
   Genes: AK817_RS01485 or (AK817_RS05235 or WP_000808376.1)

12. cytidine kinase (dATP:Cytidine), EC 2.7.1.48
   Cytidine + dATP → CMP + dADP + H+  (cytosol)
   Genes: AK817_RS01485 or (AK817_RS05235 or WP_000808376.1)

13. cytidine kinase (dGTP:Cytidine), EC 2.7.1.48
   Cytidine + dGTP → CMP + dGDP + H+  (cytosol)
   Genes: AK817_RS01485 or (WP_000808376.1 or AK817_RS05235)

14. cytidine kinase (dTTP:Cytidine), EC 2.7.1.48
   Cytidine + dTTP → CMP + dTDP + H+  (cytosol)
   Genes: AK817_RS01485 or (AK817_RS05235 or WP_000808376.1)

15. uridine kinase (GTP:Uridine), EC 2.7.1.48
   GTP + Uridine → GDP + H+ + UMP  (cytosol)
   Genes: AK817_RS01485 or WP_001295424.1 or (AK817_RS05235 or WP_000808376.1)

16. uridine kinase (ITP:Uridine), EC 2.7.1.48
   ITP(3-) + Uridine → H+ + IDP(3-) + UMP  (cytosol)
   Genes: AK817_RS01485 or WP_001295424.1 or (WP_000808376.1 or AK817_RS05235)

17. uridine kinase (UTP:Uridine), EC 2.7.1.48
   Uridine + UTP → H+ + UDP + UMP  (cytosol)
   Genes: AK817_RS01485 or (WP_000808376.1 or AK817_RS05235)

18. uridine kinase (dCTP:Uridine), EC 2.7.1.48
   dCTP + Uridine → dCDP + H+ + UMP  (cytosol)
   Genes: AK817_RS01485 or (AK817_RS05235 or WP_000808376.1)

19. uridine kinase (dUTP:Uridine), EC 2.7.1.48
   dUTP + Uridine → dUDP + H+ + UMP  (cytosol)
   Genes: AK817_RS01485 or (WP_000808376.1 or AK817_RS05235)

20. uridine kinase (dATP:Uridine), EC 2.7.1.48
   dATP + Uridine → dADP + H+ + UMP  (cytosol)
   Genes: AK817_RS01485 or (AK817_RS05235 or WP_000808376.1)

21. uridine kinase (dGTP:Uridine), EC 2.7.1.48
   dGTP + Uridine → dGDP + H+ + UMP  (cytosol)
   Genes: AK817_RS01485 or (WP_000808376.1 or AK817_RS05235)

22. uridine kinase (dTTP:Uridine), EC 2.7.1.48
   dTTP + Uridine → dTDP + H+ + UMP  (cytosol)
   Genes: AK817_RS01485 or (WP_000808376.1 or AK817_RS05235)

23. yUMP synthetase, EC 4.2.1.70
   alpha-D-Ribose 5-phosphate + uracil ⇌ H2O + Pseudouridine 5-phosphate  (cytosol)
   Genes: (AK817_RS02725 and AK817_RS07660) or (AK817_RS15350 and (AK817_RS21790 or WP_000846343.1) and AK817_RS02085 and AK817_RS23005 and AK817_RS22040 and (WP_000079112.1 or AK817_RS04260))

Genes: 1240759.3.2741_5.peg, 1240759.3.3021_4.peg, 1240759.3.3022_1.peg, 1240759.3.1014_19.peg, 1240759.3.4019_12.peg, 1240759.3.4316_6.peg, 1240759.3.4592_14.peg, 1240759.3.2048_13.peg, AK817_RS01485, WP_001295424.1, AK817_RS05235, WP_000808376.1, AK817_RS02725, AK817_RS07660, AK817_RS15350, AK817_RS21790, WP_000846343.1, AK817_RS02085, AK817_RS23005, AK817_RS22040, WP_000079112.1, AK817_RS04260

Subsystem: Pyrimidine synthesis